A KEGG organism pathway
Organism: Streptomyces sp. F41 (Prokaryotes > Bacteria > Actinomycetota > Streptomyces)
The steps and any description are KEGG's general ones. This genome's genes are matched to them by orthology.
Only part of this genome's gene assignments is listed here.

Reaction sequence 1:
Step 1: Pyruvate + Thiamin diphosphate => 2-(alpha-Hydroxyethyl)thiamine diphosphate. Pyruvate + Thiamin diphosphate <=> 2-(alpha-Hydroxyethyl)thiamine diphosphate + CO2 (R00014, EC 1.2.4.1). Catalysed by pyruvate dehydrogenase E1 component: aceE (WID27_27520), aceE (WID27_28550).
Step 2: 2-(alpha-Hydroxyethyl)thiamine diphosphate + Enzyme N6-(lipoyl)lysine <=> [Dihydrolipoyllysine-residue acetyltransferase] S-acetyldihydrolipoyllysine + Thiamin diphosphate (R03270, EC 1.2.4.1). Catalysed by pyruvate dehydrogenase E1 component: aceE.
Step 3: [Dihydrolipoyllysine-residue acetyltransferase] S-acetyldihydrolipoyllysine => Acetyl-CoA + Enzyme N6-(dihydrolipoyl)lysine. Acetyl-CoA + Enzyme N6-(dihydrolipoyl)lysine <=> CoA + [Dihydrolipoyllysine-residue acetyltransferase] S-acetyldihydrolipoyllysine (R02569, EC 2.3.1.12). Catalysed by pyruvate dehydrogenase E2 component (dihydrolipoyllysine-residue acetyltransferase): sucB (WID27_28560).
* Alternative to steps 1-3: Pyruvate => Acetyl-CoA. Pyruvate + CoA + NAD+ <=> Acetyl-CoA + CO2 + NADH + H+ (R00209, EC 1.2.1.104). Catalysed by pyruvate dehydrogenase E1 component: aceE; dihydrolipoyl dehydrogenase: lpdA (WID27_28565); pyruvate dehydrogenase E2 component (dihydrolipoyllysine-residue acetyltransferase): sucB.
Step 4: Enzyme N6-(dihydrolipoyl)lysine <=> Enzyme N6-(lipoyl)lysine. Enzyme N6-(dihydrolipoyl)lysine + NAD+ <=> Enzyme N6-(lipoyl)lysine + NADH + H+ (R07618, EC 1.8.1.4). Catalysed by dihydrolipoyl dehydrogenase: lpdA.

Reaction sequence 2 (genes listed for only part of it):
Step 1: Glycine + Lipoylprotein => [Protein]-S8-aminomethyldihydrolipoyllysine + CO2. Reaction R03425.
Step 2: [Protein]-S8-aminomethyldihydrolipoyllysine + Tetrahydrofolate <=> Dihydrolipoylprotein + 5,10-Methylenetetrahydrofolate + Ammonia (R04125, EC 2.1.2.10). Catalysed by glycine cleavage system T protein (aminomethyltransferase): gcvT (WID27_10600).
Step 3: Dihydrolipoylprotein <=> Lipoylprotein. Dihydrolipoylprotein + NAD+ <=> Lipoylprotein + NADH + H+ (R03815, EC 1.8.1.4). Catalysed by dihydrolipoyl dehydrogenase: lpdA.
Step 4: From the substrate of step 2: Glycine + Tetrahydrofolate => Ammonia + 5,10-Methylenetetrahydrofolate. Glycine + Tetrahydrofolate + NAD+ <=> 5,10-Methylenetetrahydrofolate + Ammonia + CO2 + NADH + H+ (R01221, EC 1.4.1.27). Catalysed by dihydrolipoyl dehydrogenase: lpdA; glycine cleavage system T protein (aminomethyltransferase): gcvT.

Further reactions:
* Links Thiamin diphosphate + 3-Methyl-2-oxobutanoic acid and 2-Methyl-1-hydroxypropyl-ThPP. 3-Methyl-2-oxobutanoic acid + Thiamin diphosphate <=> 2-Methyl-1-hydroxypropyl-ThPP + CO2 (R07599, EC 1.2.4.4). Catalysed by 2-oxoisovalerate dehydrogenase E1 component subunit alpha: pdhA (WID27_10745), pdhA (WID27_19320), pdhA (WID27_19405).
* Links 2-Methyl-1-hydroxypropyl-ThPP + Enzyme N6-(lipoyl)lysine and Thiamin diphosphate + [Dihydrolipoyllysine-residue (2-methylpropanoyl)transferase] S-(2-methylpropanoyl)dihydrolipoyllysine. 2-Methyl-1-hydroxypropyl-ThPP + Enzyme N6-(lipoyl)lysine <=> [Dihydrolipoyllysine-residue (2-methylpropanoyl)transferase] S-(2-methylpropanoyl)dihydrolipoyllysine + Thiamin diphosphate (R07600, EC 1.2.4.4). Catalysed by 2-oxoisovalerate dehydrogenase E1 component subunit alpha: pdhA.
* Links Thiamin diphosphate + 4-Methyl-2-oxopentanoate and 3-Methyl-1-hydroxybutyl-ThPP. 4-Methyl-2-oxopentanoate + Thiamin diphosphate <=> 3-Methyl-1-hydroxybutyl-ThPP + CO2 (R07601, EC 1.2.4.4). Catalysed by 2-oxoisovalerate dehydrogenase E1 component subunit alpha: pdhA.
* Links 3-Methyl-1-hydroxybutyl-ThPP + Enzyme N6-(lipoyl)lysine and Thiamin diphosphate + [Dihydrolipoyllysine-residue (2-methylpropanoyl)transferase] S-(3-methylbutanoyl)dihydrolipoyllysine. 3-Methyl-1-hydroxybutyl-ThPP + Enzyme N6-(lipoyl)lysine <=> [Dihydrolipoyllysine-residue (2-methylpropanoyl)transferase] S-(3-methylbutanoyl)dihydrolipoyllysine + Thiamin diphosphate (R07602, EC 1.2.4.4). Catalysed by 2-oxoisovalerate dehydrogenase E1 component subunit alpha: pdhA.
* Links Thiamin diphosphate + (S)-3-Methyl-2-oxopentanoic acid and 2-Methyl-1-hydroxybutyl-ThPP. (S)-3-Methyl-2-oxopentanoic acid + Thiamin diphosphate <=> 2-Methyl-1-hydroxybutyl-ThPP + CO2 (R07603, EC 1.2.4.4). Catalysed by 2-oxoisovalerate dehydrogenase E1 component subunit alpha: pdhA.
* Links 2-Methyl-1-hydroxybutyl-ThPP + Enzyme N6-(lipoyl)lysine and Thiamin diphosphate + [Dihydrolipoyllysine-residue (2-methylpropanoyl)transferase] S-(2-methylbutanoyl)dihydrolipoyllysine. 2-Methyl-1-hydroxybutyl-ThPP + Enzyme N6-(lipoyl)lysine <=> [Dihydrolipoyllysine-residue (2-methylpropanoyl)transferase] S-(2-methylbutanoyl)dihydrolipoyllysine + Thiamin diphosphate (R07604, EC 1.2.4.4). Catalysed by 2-oxoisovalerate dehydrogenase E1 component subunit alpha: pdhA.

The pathway described above: Lipoic acid metabolism - Streptomyces sp. F41
KEGG pathway stfi00785
Class: Metabolism > Metabolism of cofactors and vitamins

Modules complete in this genome:
* Pyruvate oxidation, pyruvate => acetyl-CoA (M00307)
